Reactions with no subsystem in an organism or community that the file does not name (part 4 of 4)
Subsystem of BOM_ss5_draft (dr-richard-barker/Myco_tissue_RNAseq), a genome-scale metabolic model of an organism or community that the file does not name. It holds 801 reactions and 613 genes.

reaction | equation | compartment | EC | gene rule | PMID
Biotin carboxylase | ATP + CO2 + BCCP-dimers → ADP + Phosphate + Carboxybiotin-BCCP | cytosol | 6.3.4.14 | KAN1678866.1 | -
Isocitrate dehydrogenase (NAD+) | D-isocitrate + NAD → NADH + CO2 + 2-Oxoglutarate + 3 H+ | cytosol | 1.1.1.41 | KAN1687177.1 | -
lignoceroyl-CoA synthetase | ATP + CoA + 3 H+ + octanoate → capryloyl-CoA + PPi + AMP | cytosol | 6.2.1.3 | KAN1688521.1 | -
RXN-11025 | ATP + CoA + Fatty-Acids → PPi + AMP + Saturated-Fatty-Acyl-CoA | cytosol | 6.2.1.3 | KAN1688521.1 | -
starch phosphorylase | Phosphate + Long-linear-glucans → Glucose-1-phosphate | cytosol | 2.4.1.1 | KAN1688715.1 | -
Protoporphyrinogen oxidase | 3 O2 + 6 H+ + ProtoporphyrinogenIX → 6 H2O + Protoporphyrin | cytosol | 1.3.3.4 | KAN1682992.1 | -
RXN0-5181 | H2O + 1-4-alpha-D-Glucan → Maltohexaose | cytosol | 3.2.1.1 | KAN1671183.1 or KAN1672413.1 or KAN1672414.1 or KAN1674160.1 or KAN1674181.1 or KAN1674319.1 | -
RXNQT-4388 | H+ + 1-Acyl-sn-glycerol 3-phosphate + Palmitoyl-ACP → ACP + (2R)-3-[(9Z)-octadec-9-enoyloxy]-2-(palmitoyloxy)propyl phosphate | cytosol | 2.3.1.51 | KAN1692523.1 | -
RXNQT-4389 | (2R)-3-[(9Z)-octadec-9-enoyloxy]-2-(palmitoyloxy)propyl phosphate + CTP → CDP-1-18:1(9Z)-2-16:0-glycerol + PPi | cytosol | 2.7.7.41 | KAN1677969.1 | -
argininosuccinate lyase | N(omega)-(L-Arginino)succinate → L-Arginine + Fumarate | cytosol | 4.3.2.1 | KAN1671690.1 | -
protoporphyrinogen oxidase (anaerobic) | 3 Fumarate + ProtoporphyrinogenIX → 3 Succinate + Protoporphyrin | cytosol | 1.3.3.4 | KAN1682992.1 | -
Succinic dehydrogenase | Ubiquinone-6 + Succinate → Ubiquinol-6 + Fumarate | cytosol | 1.3.5.1 | KAN1690159.1 | -
Succinate dehydrogenase (ubiquinone) | Succinate → 2 H+ + Fumarate | cytosol | 1.3.5.1 | KAN1690159.1 | -
fumarate reductase complex (i.e. FRD, involved in anaerobic respiration, repressed in aerobic respiration) | Succinate + Ubiquinone-8 → Fumarate + ubiquinol(8) | cytosol | 1.3.5.1 | KAN1690159.1 | -
Succinic dehydrogenase | Succinate + UQ7 → Fumarate + 2-[(2E,6E,10E,14E,18E,22E)-3,7,11,15,19,23,27-heptamethyloctacosa-2,6,10,14,18,22,26-heptaen-1-yl]-5,6-dimethoxy-3-methylbenzene-1,4-diol | cytosol | 1.3.5.1 | KAN1690159.1 | -
succinyl-CoA:(R)-citramalate CoA-transferase | D-Citramalate + Succinyl-CoA ⇌ (3R)-Citramalyl-CoA + Succinate | cytosol | 2.8.3.20 | KAN1678267.1 | -
indole-3-glycerol-phosphate synthase | 2 H+ + 1-(2-carboxyphenylamino)-1-deoxyribulose 5-phosphate → C'-(3-Indolyl)-glycerol 3-phosphate + H2O + CO2 | cytosol | 4.1.1.48 | KAN1677818.1 | -
tryptophan synthase (indoleglycerol phosphate) | L-Serine + C'-(3-Indolyl)-glycerol 3-phosphate → H2O + L-Tryptophan + H+ + Glyceraldehyde3-phosphate | cytosol | 4.2.1.20 | KAN1671474.1 | -
pyridoxal 5'-phosphate synthase (glutamine hydrolyzing) | NH3 + ribose-5-phosphate + Glyceraldehyde3-phosphate → 4 H2O + Phosphate + Pyridoxal phosphate + H+ | cytosol | 4.3.3.6 | KAN1671072.1 | -
Glyceraldehyde 3-phosphate dehydrogenase (phosphorylating) | NAD + Phosphate + 2 H+ + Glyceraldehyde3-phosphate → 1,3-diphosphateglycerate + NADH | cytosol | 1.2.1.12 | KAN1688269.1 or KAN1688316.1 | -
Glyceraldehyde 3 Phsophate Dehydrogenase | NAD + Phosphate + Glyceraldehyde3-phosphate → 1,3 Bisphosphoglycerate + NADH + H+ | cytosol | 1.2.1.12 | KAN1688269.1 or KAN1688316.1 | -
Triose Kinase | ATP + Glycerose ⇌ ADP + H+ + Glyceraldehyde3-phosphate | cytosol | 2.7.1.28 | KAN1679206.1 | -
tryptophan synthase (indoleglycerol phosphate) | C'-(3-Indolyl)-glycerol 3-phosphate → H+ + Glyceraldehyde3-phosphate + indol | cytosol | 4.2.1.20 | KAN1671474.1 | -
polygalacturonase, putative / pectinase, putative | H2O → 4-(4-Deoxy-beta-D-gluc-4-enuronosyl)-D-galacturonate | cytosol | 3.2.1.15 | KAN1677382.1 | -
pectate lyase family protein | H2O → 4-(4-Deoxy-alpha-D-gluc-4-enuronosyl)-D-galacturonate | cytosol | 4.2.2.2 | KAN1671417.1 or KAN1677105.1 or KAN1677118.1 or KAN1681615.1 or KAN1682643.1 or KAN1685612.1 or KAN1685736.1 or KAN1690880.1 or KAN1690891.1 or KAN1692278.1 or KAN1692354.1 or KAN1692355.1 or KAN1692865.1 or KAN1694146.1 or KAN1694147.1 or KAN1694216.1 | -
alpha-glucosidase, putative | G00009 + H2O → G00171 + D-Glucose | cytosol | 3.2.1.106 | KAN1671278.1 | -
BGAL2 (beta-galactosidase 2); beta-galactosidase | G13032 + H2O → G06780 + Galactose | cytosol | 3.2.1.23 | KAN1678687.1 or KAN1681087.1 or KAN1681125.1 or KAN1681598.1 or KAN1681605.1 | -
ATHEX3/HEXO2 (BETA-HEXOSAMINIDASE 2); beta-N-acetylhexosaminidase/ hexosaminidase/ hydrolase, hydrolyzing O-glycosyl compounds | H2O + G06780 → N-Acetyl-D-chondrosamine + G08421 | cytosol | 3.2.1.52 | KAN1680920.1 or KAN1688325.1 | -
ATHEX3/HEXO2 (BETA-HEXOSAMINIDASE 2); beta-N-acetylhexosaminidase/ hexosaminidase/ hydrolase, hydrolyzing O-glycosyl compounds | G13033 + H2O → G08421 + N-Acetyl-D-chondrosamine | cytosol | 3.2.1.52 | KAN1680920.1 or KAN1688325.1 | -
alpha-xylosidase, putative | alpha-D-galactoside galactohydrolase; Melibiose + H2O → D-Glucose + Galactose | cytosol | 3.2.1.20, 3.2.1.22 | KAN1674381.1 or KAN1679212.1 or KAN1681120.1 or KAN1683143.1 or KAN1683147.1 or KAN1683149.1 or KAN1690611.1 | -
aldehyde dehydrogenase, (ALDH3) | 4-Trimethylammoniobutanal:NAD+ oxidoreductase; 4-Trimethylammoniobutanal + H2O + NAD → NADH + H+ + gamma-butyrobetaine | cytosol | 1.2.1.3 | KAN1677623.1 or KAN1683068.1 or KAN1687314.1 or KAN1690470.1 or KAN1690471.1 or KAN1690481.1 | -
pyruvate carboxy-lyase (acetaldehyde-forming) | CO2 + Acetaldehyde → ADP + Pyruvate | cytosol | 4.1.1.1 | KAN1681251.1 | -
Fructose-1,6-bisphosphatase, cytosolic | H2O + Sedoheptulose 1,7-bisphosphate → C00281 + Phosphate | cytosol | 3.1.3.11 | KAN1671592.1 | -
Aminoacyl-tRNA aminoacylhydrolase | H2O + N-Substituted aminoacyl-tRNA → ADP + tRNA + N-Substituted amino acid | cytosol | 3.1.1.29 | KAN1674720.1 | -
BETA-XYLOSIDASE 2 or glycosyl hydrolase family 1 protein or glycosyl hydrolase family 3 protein | H2O + Cyanoglycoside → C00293 + Cyanohydrin | cytosol | 3.2.1.21 | KAN1670709.1 or KAN1671210.1 or KAN1672402.1 or KAN1672403.1 or KAN1674753.1 or KAN1682629.1 or KAN1687027.1 or KAN1688659.1 or KAN1688836.1 or KAN1692293.1 or KAN1692756.1 or KAN1692863.1 or KAN1692864.1 or KAN1694201.1 | -
4-alpha-glucanotransferase | alpha-Maltose → Amylose + C00293 | cytosol | 2.4.1.25 | KAN1679140.1 | -
R05511_c | H2O + cis-2-Chlorodienelactone → ADP + 2-Chloromaleylacetate | cytosol | 3.1.1.45 | KAN1674906.1 | -
4-carboxymethylenebut-2-en-4-olide lactonohydrolase | H2O + trans-4-Carboxymethylenebut-2-en-4-olide → ADP + Maleylacetate | cytosol | 3.1.1.45 | KAN1674906.1 | -
N-linked-glycopeptide-(N-acetyl-beta-D-glucosaminyl)-L-asparagine amidohydrolase | H2O + 4-N-(N-Acetyl-D-glucosaminyl)-protein → ADP + N-Acetyl-beta-D-glucosaminylamine + Peptide L-aspartate | cytosol | 3.5.1.52 | KAN1671589.1 | -
trans-4-Hydroxy-L-proline:NAD+ 5-oxidoreductase | NADH + 2 H+ + 3-Hydroxy-L-1-pyrroline-5-carboxylate → 4-hydroxyproline + NAD | cytosol | 1.5.1.2 | KAN1671705.1 | -
- | FAD + OPC6-CoA ⇌ FADH2 + 3-oxo-2-(cis-2'-pentenyl)-cyclopentane-1-(E-hexa-2-enoyl)-CoA | cytosol | 1.3.3.6 | KAN1688505.1 or KAN1690386.1 | -
Phosphatidate phosphatase | H2O + 1-acyl-2-hexadecenoyl-sn-glycero-3-phosphate → Phosphate + 1,2-Diacyl-sn-glycerol | cytosol | 3.1.3.4 | KAN1671187.1 or KAN1678939.1 | -
- | FAD + OPC8-CoA ⇌ FADH2 + 3-oxo-2-(cis-2'-pentenyl)-cyclopentane-1-(E-octa-2-enoyl)-CoA | cytosol | 1.3.3.6 | KAN1688505.1 or KAN1690386.1 | -
trans-4-Hydroxy-L-proline:NADP+ 5-oxidoreductase | NADPH + 2 H+ + 3-Hydroxy-L-1-pyrroline-5-carboxylate → NADP + 4-hydroxyproline | cytosol | 1.5.1.2 | KAN1671705.1 | -
- | FAD + OPC4-CoA ⇌ FADH2 + 3-oxo-2-(cis-2'-pentenyl)-cyclopentane-1-(E-buta-2-enoyl)-CoA | cytosol | 1.3.3.6 | KAN1688505.1 or KAN1690386.1 | -
Thiamine-phosphate pyrophosphorylase | 4-amino-5-hydroxymethyl-2-methylpyrimidine-pyrophosphate + H+ + 4-Methyl-5--2-phosphoethyl-thiazole → PPi + Thiamine phosphate | cytosol | 2.5.1.3 | KAN1670965.1 | -
RXN-9644 | ATP + CoA + Oleate → Oleoyl-CoA + PPi + AMP + H+ | cytosol | 6.2.1.3 | KAN1688521.1 | -
Fructose-1,6-Phosphatase | Fructose-1,6-Phosphate + H2O → Phosphate + 6-O-phosphonato-beta-D-fructofuranose | cytosol | 3.1.3.11 | KAN1671592.1 | -
Fructose Bisphosphate Aldolase | Fructose-1,6-Phosphate → Glycerone-phosphate + Glyceraldehyde3-phosphate | cytosol | 4.1.2.13 | KAN1681019.1 or KAN1692349.1 or KAN1694159.1 | -
Glycerone phosphate phosphohydrolase (alkaline optimum) | Glycerone-phosphate + H2O → Glycerone + Phosphate | cytosol | 3.1.3.1, 3.1.3.2 | KAN1671190.1 or KAN1671556.1 or KAN1671652.1 or KAN1675076.1 or KAN1685473.1 or KAN1688578.1 or KAN1688587.1 | -
Sedoheptulose 1,7 Bisphosphate Aldolase | Glycerone-phosphate + D-Erythrose4-phosphate → Sedoheptulose 1,7 Bisphosphate | cytosol | 4.1.2.13 | KAN1681019.1 or KAN1692349.1 or KAN1694159.1 | -
rxn42184 | Sedoheptulose 1-phosphate ⇌ D-Erythrose + Glycerone-phosphate | cytosol | 4.1.2.13 | KAN1681019.1 or KAN1692349.1 or KAN1694159.1 | -
Phosphopyruvate hydratase | 2-Phosphoglycerate → Phosphoenolpyruvate | cytosol | 4.2.1.11 | KAN1675564.1 | -
Pyruvate Carboxylase | ADP + Oxaloacetate → ATP + Pyruvate + H2CO3 | cytosol | 6.4.1.1 | KAN1679063.1 or KAN1692814.1 | -
biotin-carboxyl-carrier-protein:carbon-dioxide ligase (ADP-forming) | Holo-[carboxylase] + ATP + H2CO3 → Carboxybiotin-carboxyl-carrier protein + ADP + Phosphate + H+ | cytosol | 6.3.4.14 | KAN1678866.1 | -
Acetyl-CoA:carbon-dioxide ligase (ADP-forming) | Acetyl-CoA + Carboxybiotin-carboxyl-carrier protein → Malonyl-CoA + Holo-[carboxylase] | cytosol | 6.4.1.2 | KAN1678866.1 | -
biotin-carboxyl-carrier-protein:carbon-dioxide ligase (ADP-forming) | ATP + H2CO3 + Holo-[carboxylase] → 3 ADP + Phosphate + Carboxybiotin-carboxyl-carrier protein | cytosol | 6.3.4.14 | KAN1678866.1 | -
R07641_c | 2 ATP + NH3 + H2CO3 → 3 ADP + Phosphate + Carbamoylphosphate | cytosol | 6.3.5.5 | KAN1690989.1 | -
Phosphogluconate dehydrogenase (decarboxylating). | NADP + 6-Phospho-D-gluconate → L-ribulose-5-phosphate + NADPH + CO2 | cytosol | 1.1.1.44 | KAN1674392.1 or KAN1690312.1 | -
Ribose 5 Phosphate Epimerase | L-ribulose-5-phosphate ⇌ ribose-5-phosphate | cytosol | 5.3.1.6 | KAN1690368.1 | -
Ribose 5 Phosphate Epimerase | L-ribulose-5-phosphate → Ribose 5 Phosphate | cytosol | 5.3.1.6 | KAN1690368.1 | -
Apyrase | 2 H2O + ATP → 2 PPi + AMP | cytosol | 3.6.1.5 | KAN1671833.1 | -
Acyl-CoA Synthetase | PPi + AMP → ATP + CoA | cytosol | 6.2.1.3 | KAN1688521.1 | -
Acyl-CoA Synthetase | Hexadecadienoic Acid + ATP + CoA → PPi + AMP + C | cytosol | 6.2.1.3 | KAN1688521.1 | -
Acyl-CoA Synthetase | Hexadecatrienoic Acid + ATP + CoA → PPi + AMP + C | cytosol | 6.2.1.3 | KAN1688521.1 | -
Acyl-CoA Synthetase | Hexadecatetraenoic Acid + ATP + CoA → PPi + AMP + C | cytosol | 6.2.1.3 | KAN1688521.1 | -
Acyl-CoA Synthetase | Octadecadienoic Acid + ATP + CoA → PPi + AMP + C | cytosol | 6.2.1.3 | KAN1688521.1 | -
Acyl-CoA Synthetase | Octadecatrienoic Acid + ATP + CoA → PPi + AMP + C | cytosol | 6.2.1.3 | KAN1688521.1 | -
Acyl-CoA Synthetase | Stearidonic acid + ATP + CoA → PPi + AMP + C | cytosol | 6.2.1.3 | KAN1688521.1 | -
Lumped Keto-Isovalerate | 2-Acetolactate + NADPH + H+ → H2O + NADP + 3-Methyl-2-oxobutanoate | cytosol | 1.1.1.86, 4.2.1.9 | KAN1685684.1 | -
Dihydroneoptrerin Aldolase | 7,8-Duhydro-D-neopterin → Glycerose + 6-hydroxymethyl dihydropterin | cytosol | 4.1.2.25 | KAN1688720.1 | -
Arginosuccinate Lyase | Arginosuccinate → 2-Amino-5-guanidinovaleric acid + Fumarate | cytosol | 4.3.2.1 | KAN1671690.1 | -
Lumped Chlorophyllide A Synthesis | 3.5 O2 + 2 H+ + Hydroxymethylbilane → 6 H2O + 6 CO2 + Protoporphyrin | cytosol | 1.3.3.3, 1.3.3.4, 4.1.1.37 | KAN1682992.1 or KAN1687001.1 | -
Nucleoside Diphosphate Kinase | Cytidine Diphosphate + ATP → ADP + CTP | cytosol | 2.7.4.6 | KAN1671197.1 | -
DASYN_HP | PhosphatidicacidHpspecific + CTP + H+ → CDP-DiacylglycerolHpspecific + PPi | cytosol | 2.7.7.41 | KAN1677969.1 | -
PSSA_HP | L-Serine + CDP-DiacylglycerolHpspecific → PhosphatidylserineHpspecific + CMP + H+ | cytosol | 2.7.8.8 | KAN1671661.1 | -
RXNQT-4387 | (2R)-2,3-bis[(9Z)-octadec-9-enoyloxy]propyl phosphate + CTP → CDP-1,2-dioctadecenoylglycerol + PPi | cytosol | 2.7.7.41 | KAN1677969.1 | -
Thymidylate Synthase | Deoxy-UMP + 5-10-Methylenetetrahydrofolate → Deoxy-TMP + Dihydrofolate | cytosol | 2.1.1.45 | KAN1675332.1 or KAN1686941.1 | -
dTDP Kinase | ATP + dTDP → Deoxy-TTP + ADP | cytosol | 2.7.4.6 | KAN1671197.1 | -
Ribonucleoside-diphosphate Reductase | ADP + ReThio → Deoxy-ADP + H2O + ThioS | cytosol | 1.17.4.1 | KAN1677789.1 or KAN1677790.1 or KAN1687327.1 or KAN1687328.1 | -
dADP Kinase | ATP + Deoxy-ADP → ADP + dATP | cytosol | 2.7.4.6 | KAN1671197.1 | -
dADP Kinase | Dexoxy-ADP + ATP → ADP + dATP | cytosol | 2.7.4.6 | KAN1671197.1 | -
Ribonucleoside-diphosphate Reductase | GDP + ReThio → Deoxy-GDP + H2O + ThioS | cytosol | 1.17.4.1 | KAN1677789.1 or KAN1677790.1 or KAN1687327.1 or KAN1687328.1 | -
dGDP Kinase | ATP + Deoxy-GDP → ADP + dGTP | cytosol | 2.7.4.6 | KAN1671197.1 | -
R06141 | H2O + Chitin → 2 N-Acetyl-beta-D-glucosamine | cytosol | 3.2.1.52 | KAN1680920.1 or KAN1688325.1 | -
R06141 | H2O + Chitin → 2 N-Acetyl-D-glucosamine | cytosol | 3.2.1.52 | KAN1680920.1 or KAN1688325.1 | -
aldehyde dehydrogenase [NAD(P)+] | NADH + octanoate → H2O + NAD + 6 H+ + alpha-Tolualdehyde | cytosol | 1.2.1.3, 1.2.1.5 | KAN1677623.1 or KAN1683068.1 or KAN1687314.1 or KAN1690470.1 or KAN1690471.1 or KAN1690481.1 | -
dihydroorotate dehydrogenase (quinone) | Plastoquinone A + 2 H+ + S-Dihydroorotate → plastoquinol A + Orotate | cytosol | 1.3.5.2 | KAN1678855.1 | -
dihydroorotate dehydrogenase (quinone) | S-Dihydroorotate + Ubiquinone-8 → ubiquinol(8) + Orotate | cytosol | 1.3.5.2 | KAN1678855.1 | -
RXN-13443 | NADPH + H+ + (5Z,8Z,11Z,14Z,17Z)-3-oxodocosa-5,8,11,14,17-pentaenoyl-CoA ⇌ NADP + (3R)-hydroxy-(7Z,10Z,13Z,16Z,19Z)-docosapentaenoyl-CoA | cytosol | 1.1.1.100 | KAN1670815.1 or KAN1674331.1 or KAN1675078.1 or KAN1680940.1 | -
RXN-13443 | NADH + H+ + (5Z,8Z,11Z,14Z,17Z)-3-oxodocosa-5,8,11,14,17-pentaenoyl-CoA ⇌ NAD + (3R)-hydroxy-(7Z,10Z,13Z,16Z,19Z)-docosapentaenoyl-CoA | cytosol | 1.1.1.100 | KAN1670815.1 or KAN1674331.1 or KAN1675078.1 or KAN1680940.1 | -
RXN-12994 | (11Z,14Z,17Z)-3-oxoeicosatrienoyl-CoA + NADPH + H+ ⇌ (3R)-hydroxy-(11Z,14Z,17Z)-eicosatrienoyl-CoA + NADP | cytosol | 1.1.1.100 | KAN1670815.1 or KAN1674331.1 or KAN1675078.1 or KAN1680940.1 | -
RXN-12994 | NADH + H+ + (11Z,14Z,17Z)-3-oxoeicosatrienoyl-CoA ⇌ NAD + (3R)-hydroxy-(11Z,14Z,17Z)-eicosatrienoyl-CoA | cytosol | 1.1.1.100 | KAN1670815.1 or KAN1674331.1 or KAN1675078.1 or KAN1680940.1 | -
taxiphyllin beta-glucosidase | Taxiphyllin + H2O → p-Hydroxybenzaldehyde + HCN + beta-D-Glucose | cytosol | 3.2.1.21 | KAN1670709.1 or KAN1671210.1 or KAN1672402.1 or KAN1672403.1 or KAN1674753.1 or KAN1682629.1 or KAN1687027.1 or KAN1688659.1 or KAN1688836.1 or KAN1692293.1 or KAN1692756.1 or KAN1692863.1 or KAN1692864.1 or KAN1694201.1 | -
limarase | Glucosylated-Glucose-Acceptors + H2O → beta-D-Glucose + Non-Glucosylated-Glucose-Acceptors | cytosol | 3.2.1.21 | KAN1670709.1 or KAN1671210.1 or KAN1672402.1 or KAN1672403.1 or KAN1674753.1 or KAN1682629.1 or KAN1687027.1 or KAN1688659.1 or KAN1688836.1 or KAN1692293.1 or KAN1692756.1 or KAN1692863.1 or KAN1692864.1 or KAN1694201.1 | -
RXN-2043 | H2O + Long-linear-glucans → 2 Short-glucans | cytosol | 3.2.1.4 | KAN1675527.1 or KAN1675559.1 or KAN1675560.1 or KAN1678106.1 or KAN1679221.1 or KAN1685543.1 or KAN1687360.1 | -
RXN-7711 | Long-Chain-234-Saturated-acyl-CoAs + NADP → Long-Chain-Trans-23-Dehydroacyl-CoA + NADPH + H+ | cytosol | 1.3.1.38 | KAN1685305.1 | -
3-oxo-petroslinoyl-[acyl-carrier protein] reductase | NADP + 2 H+ + 3-oxo-petroselinoyl-ACPs → NADPH + R-3-hydroxypetroselinoyl-ACPs | cytosol | 1.1.1.100 | KAN1670815.1 or KAN1674331.1 or KAN1675078.1 or KAN1680940.1 | -
3-oxo-behenoyl-[acyl-carrier protein] synthase | arachidoyl-CoA + Malonyl-acyl-carrierprotein- → CoA + CO2 + 3-oxo-behenoyl-ACPs | cytosol | 2.3.1.41 | KAN1670872.1 | -
dihydroorotate dehydrogenase | UQ7 + S-Dihydroorotate → 2-[(2E,6E,10E,14E,18E,22E)-3,7,11,15,19,23,27-heptamethyloctacosa-2,6,10,14,18,22,26-heptaen-1-yl]-5,6-dimethoxy-3-methylbenzene-1,4-diol + Orotate | cytosol | 1.3.5.2 | KAN1678855.1 | -
dihydroorotate dehydrogenase | S-Dihydroorotate + Ubiquinone-6 → Orotate + QH2 | cytosol | 1.3.5.2 | KAN1678855.1 | -
NADH:ubiquinone oxidoreductase | QH2 + NAD → Q + NADH + H+ | cytosol | 1.6.5.3, 1.6.5.8, 1.6.5.9 | KAN1690366.1 | -
dihydroorotate dehydrogenase | (4-hydroxyphenyl)oxidanyl + S-Dihydroorotate → H+ + Orotate + Quinol | cytosol | 1.3.5.2 | KAN1678855.1 | -
palmitoyl-CoA:[protein]-L-cysteine S-palmitoyltransferase | Protein L-cysteine + Palmitoyl-CoA → S-Palmitoylprotein + CoA | cytosol | 2.3.1.225 | KAN1688426.1 | -
rxn40564 | VLCFA + ATP + CoA → VERY-LONG-CHAIN-FATTY-ACYL-COA + PPi + AMP + H+ | cytosol | 6.2.1.3 | KAN1688521.1 | -
rxn40586 | H2O → Deoxy-Ribonucleoside-Monophosphates | cytosol | 3.1.11.1, 3.1.11.2 | KAN1677624.1 | -
rxn40711 | 1-stearoyl-2-palmitoyl-sn-glycerol 3-phosphate + H2O → 1-stearoyl-2-palmitoyl-sn-glycerol + Phosphate | cytosol | 3.1.3.4 | KAN1671187.1 or KAN1678939.1 | -
rxn40716 | H2O + Alpha-D-Galactosides → alpha-D-Galactose + Non-Galactosylated-Galactose-Acceptors | cytosol | 3.2.1.22 | KAN1679212.1 or KAN1681120.1 or KAN1683143.1 or KAN1683147.1 or KAN1683149.1 or KAN1690611.1 | -
rxn40784 | AGI + H2O → a-galctotetrose | cytosol | 3.2.1.89 | KAN1682923.1 | -
rxn40790 | CPD-12991 + H2O → L-Aspartate + Amino-Acids-20 | cytosol | 3.4.19.5 | KAN1677693.1 | -
rxn40816 | GDP + H+ → Pyruvate + GTP | cytosol | 2.7.1.40 | KAN1675063.1 | -
rxn40832 | S-(4-nitrobenzyl)-glutatione + H2O → S-(4-nitrobenzyl)-L-cysteinylglycine + L-Glutamate | cytosol | 3.4.19.13 | KAN1675107.1 or KAN1677458.1 | -
rxn40899 | Myosin light chain + ATP → [Pyruvate kinase] phosphate + ADP + H+ | cytosol | 2.7.11.2, 2.7.11.27 | KAN1683166.1 | -
rxn41040 | H+ + Malonyl-acyl-carrierprotein- + Acyl-[acyl-carrier protein] → CO2 + ACP | cytosol | 2.3.1.179, 2.3.1.41 | KAN1670872.1 | -
rxn41076 | 4-nitrophenyl-alpha-L-arabinofuranoside + H2O → PNP + alpha-L-Arabinose | cytosol | 3.2.1.55 | KAN1671254.1 or KAN1677779.1 or KAN1685827.1 or KAN1691081.1 | -
rxn41192 | Aromatic alcohol + NADP → NADPH + H+ + Aromatic aldehyde | cytosol | 1.1.1.91 | KAN1670707.1 or KAN1671284.1 or KAN1671291.1 or KAN1671475.1 or KAN1678307.1 | -
rxn41279 | H2O + Alpha-D-Mannosides → Alcohol + ALPHA-D-MANNOSE | cytosol | 3.2.1.24 | KAN1677798.1 | -
rxn41480 | H2O + N-Acetyl-beta-D-Hexosaminides → Alcohols + N-acetyl-beta-D-hexosamines | cytosol | 3.2.1.52 | KAN1680920.1 or KAN1688325.1 | -
rxn41521 | H2O + a mRNA with poly(A) tail → an mRNA + AMP | cytosol | 3.1.13.4 | KAN1677410.1 or KAN1680953.1 | -
rxn41594 | H2O + 6-deoxy-alpha-L-mannopyranoside → beta-L-Rhamnose + Non-Rhamonsylated-Rhamnosyl-Acceptors | cytosol | 3.2.1.40 | KAN1690979.1 | -
rxn41681 | H2O + Alkylated-DNAs → Alkylated-Bases + DNA containing an apurinic/apyrimidinic site | cytosol | 3.2.2.21 | KAN1677469.1 | -
endodeoxyribonuclease (apurinic or apyrimidinic) | DNA containing an apurinic/apyrimidinic site → 3-terminal-unsaturated-sugars + 5-Phosphopolynucleotides + 2 H+ | cytosol | 4.2.99.18 | KAN1671398.1 or KAN1674554.1 | -
rxn41095 | DNA containing an apurinic/apyrimidinic site → 5-Phospho-terminated-DNAs + H+ + 3-terminal-unsaturated-sugars | cytosol | 4.2.99.18 | KAN1671398.1 or KAN1674554.1 | -
rxn44587 | 3-Hydroxy-Terminated-DNAs + ATP + 5-Phospho-terminated-DNAs → PPi + AMP + H+ + DNA-N | cytosol | 6.5.1.1 | KAN1686708.1 | -
rxn41795 | Dipeptidyl-Peptidase-IV-Substrates + H2O → H+ + DIPEPTIDES + C-terminal proteinogenic amino-acid residue | cytosol | 3.4.14.5 | KAN1678544.1 | -
rxn41819 | Deoxynucleoside + Phosphate → deoxyribose-1-phosphate + Purine-Bases | cytosol | 2.4.2.1 | KAN1672163.1 | -
rxn41858 | MAPKK-L-serine-or-L-threonine + ATP → MAPKK-Ser-or-Thr-phosphate + ADP + H+ | cytosol | 2.7.11.25 | KAN1674603.1 or KAN1675047.1 | -
rxn42094 | Protein-C-terminal-L-Arginine + H2O → L-Arginine + C-terminal proteinogenic amino-acid residue | cytosol | 3.4.16.6, 3.4.17.10, 3.4.17.12 | KAN1671984.1 or KAN1680854.1 or KAN1686988.1 or KAN1692534.1 | -
rxn42490 | Tripeptidyl-Peptidase-II-Substrates + H2O → H+ + L-amino acid tripeptide zwitterion + C-terminal proteinogenic amino-acid residue | cytosol | 3.4.14.10 | KAN1672222.1 or KAN1678977.1 or KAN1681051.1 or KAN1681581.1 or KAN1686871.1 or KAN1686882.1 or KAN1692798.1 | -
rxn42527 | Peptide-with-N-terminal-Aspartate + H2O → N-Terminal amino acid + L-Aspartate | cytosol | 3.4.11.21 | KAN1687325.1 | -
rxn42787 | H2O + Peptidoglycans → NAcMur-Peptide-Undecaprenols + N-Acetyl-D-glucosamine | cytosol | 3.2.1.17 | KAN1683124.1 | -
rxn42932 | ATP + DNA-directed-RNA-polymerases → ADP | cytosol | 2.7.11.23 | KAN1674812.1 or KAN1686803.1 or KAN1687127.1 or KAN1692689.1 | -
rxn43029 | H2O → (1,3-beta-D-galactosyl)n | cytosol | 3.2.1.181 | KAN1677259.1 or KAN1677261.1 | -
rxn43060 | MPP-processed-mitochonrial-proteins + H2O → Processed-Mitochondrial-Proteins + Octapeptides | cytosol | 3.4.24.59 | KAN1675230.1 | -
rxn43097 | H2O + DNA-containing-diamino-hydro-formamidops → 2,6-Diamino-4-hydroxy-5-(N-methyl)formamidopyrimidine + DNA with removed adenine mismatch leaving an AP site | cytosol | 3.2.2.23 | KAN1674554.1 | -
rxn43165 | H2O + Beta-D-Mannosides → Alcohol + beta-D-Mannose | cytosol | 3.2.1.25 | KAN1677265.1 or KAN1680889.1 or KAN1686997.1 | -
rxn43306 | Peptide-with-penultimate-Glycine + H2O → C-terminal L-amino acid-glycine residue + alpha-Amino acid | cytosol | 3.4.17.4 | KAN1682793.1 | -
alpha-amino acid:NAD+ oxidoreductase (deaminating) | alpha-Amino acid + H2O + NAD → 2-Oxo acid + NADH + NH3 + H+ | cytosol | 1.4.1.1, 1.4.1.10, 1.4.1.12 | KAN1680938.1 | -
2-oxo-acid carboxy-lyase (aldehyde-forming) | H+ + 2-Oxo acid → CO2 + RCHO | cytosol | 4.1.1.1 | KAN1681251.1 | -
L-Ornithine:2-oxo-acid aminotransferase | Ornithine + 2-Oxo acid → L-Glutamate5-semialdehyde + L-Amino acid | cytosol | 2.6.1.13 | KAN1688424.1 | -
L-Amino-acid:oxygen oxidoreductase (deaminating) | L-Amino acid + H2O + O2 → NH3 + H2O2 + 2-Oxo acid | cytosol | 1.4.3.2 | KAN1678649.1 | -
2-oxo-acid carboxy-lyase (aldehyde-forming) | ADP + 2-Oxo acid → CO2 + RCHO | cytosol | 4.1.1.1 | KAN1681251.1 | -
alpha-amino acid:NADP+ oxidoreductase (deaminating) | H2O + NADP + alpha-Amino acid → NADPH + NH3 + H+ + 2-Oxo acid | cytosol | 1.4.1.1, 1.4.1.10, 1.4.1.12 | KAN1680938.1 | -
rxn07053 | H2O + O2 + alpha-Amino acid → NH3 + H2O2 + 2-Oxo acid | cytosol | 1.4.3.1, 1.4.3.11, 1.4.3.2 | KAN1678649.1 | -
rxn07054 | alpha-Amino acid → NH3 + 2-Oxo acid | cytosol | 4.3.1.17, 4.3.1.18, 4.3.1.19 | KAN1677965.1 or KAN1679056.1 | -
rxn43382 | H2O + 1-phosphatidyl-1D-myo-inositol → H+ + Inositol 1-phosphate + 1,2-Diacylglycerol (E.coli) | cytosol | 3.1.4.11 | KAN1672347.1 or KAN1690839.1 | -
rxn43432 | Protein-L-serines + ATP → Protein-Phosphoserines + ADP + H+ | cytosol | 2.7.11.11, 2.7.12.1 | KAN1671540.1 or KAN1681635.1 or KAN1685725.1 | -
rxn43491 | H2O + Cullin-N-NEDD8-yl-L-Lysine → C-terminal glycine residue + Protein-L-lysine | cytosol | 3.4.19.12, 3.4.19.15 | KAN1671798.1 or KAN1675482.1 or KAN1675494.1 or KAN1677982.1 or KAN1678670.1 or KAN1685257.1 or KAN1685445.1 or KAN1688406.1 or KAN1690475.1 | -
rxn43578 | CAAX-proteins + Farnesyldiphosphate → PPi | cytosol | 2.5.1.58 | KAN1678380.1 or KAN1685162.1 | -
rxn44075 | N-terminal-glycine + Myristoyl-CoA → Myristoylated-Glycine-in-Proteins + CoA + H+ | cytosol | 2.3.1.97 | KAN1671400.1 | -
rxn44102 | Protein-L-Ser-or-L-Thr-L-Pro + ATP → Protein-L-Ser-or-L-Thr-P-L-Pro + ADP + H+ | cytosol | 2.7.11.24 | KAN1672116.1 or KAN1683176.1 | -
rxn44386 | 3-aci-Nitropropanoate + O2 → 3-Oxopropanoate + Nitrite + Unspecified-Degradation-Products | cytosol | 1.13.12.16 | KAN1678036.1 or KAN1687308.1 | -
Aminoacylproline aminopeptidase | Protein-With-N-Terminal-X-Pro + H2O → Amino-Acids-20 + Protein-With-N-Terminal-Pro | cytosol | 3.4.11.1, 3.4.11.9 | KAN1675691.1 or KAN1675692.1 or KAN1675693.1 or KAN1675694.1 or KAN1675695.1 or KAN1675696.1 or KAN1675697.1 or KAN1675698.1 or KAN1677273.1 or KAN1690928.1 or KAN1692795.1 | -
rxn42878 | Protein-With-N-Terminal-Pro + H2O → L-Proline + N-Terminal amino acid | cytosol | 3.4.11.5 | KAN1675691.1 or KAN1675692.1 or KAN1675693.1 or KAN1675694.1 or KAN1675695.1 or KAN1675696.1 or KAN1675697.1 or KAN1675698.1 or KAN1685460.1 or KAN1688751.1 | -
rxn45003 | Palmitoyl-CoA + PROT-CYS → S-palmitoyl-L-cysteine residue + CoA | cytosol | 2.3.1.225 | KAN1688426.1 | -
rxn45300 | H2O + RAD21-Cohesin-Subunits → 2 C-terminal proteinogenic amino-acid residue | cytosol | 3.4.22.49 | KAN1682824.1 | -
rxn45654 | H2O + Ox-Thioredoxin + Protein-L-methionine → (2S)-2-amino-4-[(S)-methylsulfinyl]butanoic acid residue + Red-Thioredoxin | cytosol | 1.8.4.11 | KAN1685630.1 | -
rxn45929 | Butyryl-CoA + Carnitine ⇌ (3R)-3-(butyryloxy)-4-(trimethylammonio)butanoate + CoA | cytosol | 2.3.1.7 | KAN1670799.1 or KAN1690858.1 | -
rxn46209 | GLYCOGENIN + ATP → ADP + H+ + L-tyrosine-phosphate residue | cytosol | 2.7.12.2 | KAN1677541.1 or KAN1681333.1 | -
phosphoprotein phosphatase (phosphotyrosine) | H2O + L-tyrosine-phosphate residue → Phosphate + Protein-Tyrosines | cytosol | 3.1.3.48 | KAN1671252.1 or KAN1674557.1 or KAN1674787.1 or KAN1675076.1 or KAN1680837.1 or KAN1683123.1 or KAN1685996.1 or KAN1686730.1 or KAN1687002.1 or KAN1687103.1 | -
2.7.10.1-RXN | Protein-Tyrosines + ATP → L-tyrosine-phosphate residue + ADP + H+ | cytosol | 2.7.10.1, 2.7.10.2 | KAN1678656.1 or KAN1678660.1 | -
rxn48290 | Carboxypeptidase-C-Substrates + H2O → Amino-Acids-20 + C-terminal proteinogenic amino-acid residue | cytosol | 3.4.16.5 | KAN1670909.1 or KAN1670913.1 or KAN1674354.1 or KAN1692533.1 or KAN1692698.1 or KAN1692708.1 | -
NADH:ubiquinone oxidoreductase | NAD + Ubiquinol-6 → NADH + H+ + Q | cytosol | 1.6.5.3, 1.6.5.8, 1.6.5.9 | KAN1690366.1 | -
ATP:protein phosphotransferase | Protein + ATP → Phosphoprotein + ADP | cytosol | 2.7.11.1, 2.7.11.10, 2.7.11.11 | KAN1670715.1 or KAN1670760.1 or KAN1670917.1 or KAN1671111.1 or KAN1671125.1 or KAN1671494.1 or KAN1671540.1 or KAN1671671.1 or KAN1671974.1 or KAN1672033.1 or KAN1672065.1 or KAN1672116.1 or KAN1672139.1 or KAN1674108.1 or KAN1674391.1 or KAN1674558.1 or KAN1674603.1 or KAN1674652.1 or KAN1674812.1 or KAN1674904.1 or KAN1674921.1 or KAN1675047.1 or KAN1675144.1 or KAN1675358.1 or KAN1675516.1 or KAN1675568.1 or KAN1675673.1 or KAN1675735.1 or KAN1677145.1 or KAN1677190.1 or KAN1677213.1 or KAN1677470.1 or KAN1677541.1 or KAN1677546.1 or KAN1677588.1 or KAN1677684.1 or KAN1677762.1 or KAN1678655.1 or KAN1678658.1 or KAN1678659.1 or KAN1678781.1 or KAN1678810.1 or KAN1678816.1 or KAN1678829.1 or KAN1678905.1 or KAN1679016.1 or KAN1680853.1 or KAN1680926.1 or KAN1680973.1 or KAN1681166.1 or KAN1681333.1 or KAN1681534.1 or KAN1681635.1 or KAN1682801.1 or KAN1682888.1 or KAN1682947.1 or KAN1683035.1 or KAN1683176.1 or KAN1685599.1 or KAN1685725.1 or KAN1685786.1 or KAN1685965.1 or KAN1686803.1 or KAN1687024.1 or KAN1687060.1 or KAN1687139.1 or KAN1687190.1 or KAN1687246.1 or KAN1687370.1 or KAN1687390.1 or KAN1687447.1 or KAN1688382.1 or KAN1688483.1 or KAN1688612.1 or KAN1688662.1 or KAN1688696.1 or KAN1688761.1 or KAN1690404.1 or KAN1690454.1 or KAN1690620.1 or KAN1690855.1 or KAN1690872.1 or KAN1691092.1 or KAN1692281.1 or KAN1692689.1 or KAN1693005.1 or KAN1694082.1 | -
Phosphoprotein phosphohydrolase | H2O + Phosphoprotein → Phosphate + Protein | cytosol | 3.1.3.16 | KAN1670719.1 or KAN1670738.1 or KAN1671252.1 or KAN1671602.1 or KAN1674557.1 or KAN1674787.1 or KAN1675108.1 or KAN1675424.1 or KAN1677298.1 or KAN1680837.1 or KAN1683031.1 or KAN1683245.1 or KAN1683307.1 or KAN1685457.1 or KAN1685996.1 or KAN1686693.1 or KAN1686730.1 or KAN1687050.1 or KAN1687103.1 or KAN1687316.1 or KAN1687637.1 or KAN1688725.1 or KAN1690632.1 or KAN1692819.1 or KAN1694358.1 | -
L-Arginyl-tRNA:protein arginyltransferase | Protein + L-Arginyl-tRNA → L-Arginyl-protein + tRNA | cytosol | 2.3.2.8 | KAN1687340.1 | -
L-Arginyl-tRNA:protein arginyltransferase | Protein + L-Arginyl-tRNA → H+ + L-Arginyl-protein + tRNA(Arg) | cytosol | 2.3.2.8 | KAN1687340.1 | -
triacylglycerol acylhydrolase | Triglyceride + H2O → 1,2-Diacyl-sn-glycerol + Carboxylic acid + H+ | cytosol | 3.1.1.3, 3.1.1.34, 3.1.1.79 | KAN1671454.1 or KAN1672025.1 or KAN1677204.1 or KAN1681410.1 or KAN1681417.1 or KAN1681432.1 or KAN1685197.1 or KAN1685295.1 or KAN1685554.1 or KAN1690229.1 or KAN1692717.1 or KAN1692871.1 | -
1,2-Diacyl-sn-glycerol acylhydrolase | H2O + 1,2-Diacyl-sn-glycerol → 2-Glyceride + Carboxylic acid + H+ | cytosol | 3.1.1.3 | KAN1671454.1 or KAN1672025.1 or KAN1677204.1 or KAN1681410.1 or KAN1681417.1 or KAN1681432.1 or KAN1685197.1 or KAN1685295.1 or KAN1685554.1 or KAN1690229.1 or KAN1692717.1 or KAN1692871.1 | -
2,3-Dehydroacyl-CoA:1,2-diacylglycerol O-acyltransferase | Dehydroacyl-CoA + 1,2-Diacyl-sn-glycerol → CoA + Triglyceride | cytosol | 2.3.1.20 | KAN1678619.1 | -
ATP:[protein]-L-tyrosine O-phosphotransferase (receptor-type) | Protein tyrosine + ATP → Protein tyrosine phosphate + ADP + H+ | cytosol | 2.7.10.1, 2.7.10.2, 2.7.12.1 | KAN1677541.1 or KAN1678656.1 or KAN1678660.1 or KAN1681333.1 or KAN1681635.1 or KAN1685725.1 | -
Protein-tyrosine-phosphate phosphohydrolase | H2O + Protein tyrosine phosphate → Phosphate + Protein tyrosine | cytosol | 3.1.3.48 | KAN1671252.1 or KAN1674557.1 or KAN1674787.1 or KAN1675076.1 or KAN1680837.1 or KAN1683123.1 or KAN1685996.1 or KAN1686730.1 or KAN1687002.1 or KAN1687103.1 | -
cyclin-dependent kinase 6 | General-Protein-Substrates + ATP → General-Phos-Protein-Substrates + ADP | cytosol | 2.7.11.1, 2.7.11.13, 2.7.11.22 | KAN1670715.1 or KAN1670760.1 or KAN1670917.1 or KAN1671111.1 or KAN1671125.1 or KAN1671494.1 or KAN1671671.1 or KAN1671974.1 or KAN1672033.1 or KAN1672065.1 or KAN1672139.1 or KAN1674108.1 or KAN1674391.1 or KAN1674558.1 or KAN1674652.1 or KAN1674812.1 or KAN1674904.1 or KAN1674921.1 or KAN1675144.1 or KAN1675358.1 or KAN1675516.1 or KAN1675568.1 or KAN1675673.1 or KAN1675735.1 or KAN1677145.1 or KAN1677190.1 or KAN1677213.1 or KAN1677470.1 or KAN1677541.1 or KAN1677546.1 or KAN1677588.1 or KAN1677684.1 or KAN1677762.1 or KAN1678655.1 or KAN1678658.1 or KAN1678659.1 or KAN1678781.1 or KAN1678810.1 or KAN1678816.1 or KAN1678829.1 or KAN1678905.1 or KAN1679016.1 or KAN1680853.1 or KAN1680926.1 or KAN1680973.1 or KAN1681166.1 or KAN1681333.1 or KAN1681534.1 or KAN1682888.1 or KAN1682947.1 or KAN1683035.1 or KAN1685599.1 or KAN1685786.1 or KAN1685965.1 or KAN1686803.1 or KAN1687024.1 or KAN1687060.1 or KAN1687139.1 or KAN1687190.1 or KAN1687246.1 or KAN1687370.1 or KAN1687390.1 or KAN1687447.1 or KAN1688382.1 or KAN1688483.1 or KAN1688612.1 or KAN1688662.1 or KAN1688696.1 or KAN1688761.1 or KAN1690404.1 or KAN1690454.1 or KAN1691092.1 or KAN1692281.1 or KAN1692689.1 or KAN1693005.1 or KAN1694082.1 | -
phosphatase III | H2O + General-Phos-Protein-Substrates → Phosphate + General-Protein-Substrates | cytosol | 3.1.3.16 | KAN1670719.1 or KAN1670738.1 or KAN1671252.1 or KAN1671602.1 or KAN1674557.1 or KAN1674787.1 or KAN1675108.1 or KAN1675424.1 or KAN1677298.1 or KAN1680837.1 or KAN1683031.1 or KAN1683245.1 or KAN1683307.1 or KAN1685457.1 or KAN1685996.1 or KAN1686693.1 or KAN1686730.1 or KAN1687050.1 or KAN1687103.1 or KAN1687316.1 or KAN1687637.1 or KAN1688725.1 or KAN1690632.1 or KAN1692819.1 or KAN1694358.1 | -
thermomycolin | General-Protein-Substrates → 2 Peptides | cytosol | 3.4.21.102, 3.4.21.65, 3.4.21.92 | KAN1671461.1 or KAN1687411.1 or KAN1692577.1 | -
arginyl-transfer ribonucleate-protein transferase | Charged-ARG-tRNAs + General-Protein-Substrates → Protein-L-Arginines + ARG-tRNAs | cytosol | 2.3.2.8 | KAN1687340.1 | -
rxn40535 | H2O + General-Protein-Substrates → 2 C-terminal proteinogenic amino-acid residue + H+ | cytosol | 3.4.21.10, 3.4.21.100, 3.4.21.102 | KAN1671461.1 or KAN1671865.1 or KAN1675310.1 or KAN1675334.1 or KAN1675347.1 or KAN1677303.1 or KAN1682707.1 or KAN1686804.1 or KAN1687411.1 or KAN1692252.1 or KAN1692577.1 | -
rxn40949 | Charged-ARG-tRNAs + General-Protein-Substrates → (2S)-5-{[amino(iminio)methyl]amino}-2-ammoniopentanoyl + ARG-tRNAs | cytosol | 2.3.2.8 | KAN1687340.1 | -
riboflavin synthase | 4-(1-D-Ribitylamino)-5-aminouracil + 3-4-dihydroxy-2-butanone4-phosphate → 2 H2O + Phosphate + H+ + 6-7-Dimethyl-8--1-D-ribityllumazine | cytosol | 2.5.1.9 | KAN1675305.1 | -
riboflavin synthase | H+ + 2 6-7-Dimethyl-8--1-D-ribityllumazine → Riboflavin + 4-(1-D-Ribitylamino)-5-aminouracil | cytosol | 2.5.1.9 | KAN1675305.1 | -
rxn41256 | CPD3O-0 + H2O → 3-methylcrotonoyl-CoA-carboxylase-lysine + Acetate | cytosol | 3.5.1.98 | KAN1674696.1 or KAN1675407.1 or KAN1686770.1 | -
rxn41832 | Acetyl-CoA + 3-methylcrotonoyl-CoA-carboxylase-lysine → CoA + H+ + CPD3O-0 | cytosol | 2.3.1.48 | KAN1677537.1 | -
rxn48155 | Protein-Ser-or-Thr-phosphate + H2O → Protein-L-serine-or-L-threonine + Phosphate | cytosol | 3.1.3.16 | KAN1670719.1 or KAN1670738.1 or KAN1671252.1 or KAN1671602.1 or KAN1674557.1 or KAN1674787.1 or KAN1675108.1 or KAN1675424.1 or KAN1677298.1 or KAN1680837.1 or KAN1683031.1 or KAN1683245.1 or KAN1683307.1 or KAN1685457.1 or KAN1685996.1 or KAN1686693.1 or KAN1686730.1 or KAN1687050.1 or KAN1687103.1 or KAN1687316.1 or KAN1687637.1 or KAN1688725.1 or KAN1690632.1 or KAN1692819.1 or KAN1694358.1 | -
rxn48174 | ATP + Protein-L-serine-or-L-threonine → ADP + H+ + Protein-Ser-or-Thr-phosphate | cytosol | 2.7.11.1, 2.7.11.12, 2.7.11.13 | KAN1670715.1 or KAN1670760.1 or KAN1670917.1 or KAN1671111.1 or KAN1671125.1 or KAN1671494.1 or KAN1671671.1 or KAN1671974.1 or KAN1672033.1 or KAN1672065.1 or KAN1672139.1 or KAN1674108.1 or KAN1674391.1 or KAN1674558.1 or KAN1674652.1 or KAN1674812.1 or KAN1674904.1 or KAN1674921.1 or KAN1675144.1 or KAN1675358.1 or KAN1675516.1 or KAN1675568.1 or KAN1675673.1 or KAN1675735.1 or KAN1677145.1 or KAN1677190.1 or KAN1677213.1 or KAN1677470.1 or KAN1677546.1 or KAN1677588.1 or KAN1677684.1 or KAN1677762.1 or KAN1678655.1 or KAN1678658.1 or KAN1678659.1 or KAN1678781.1 or KAN1678810.1 or KAN1678816.1 or KAN1678829.1 or KAN1678905.1 or KAN1679016.1 or KAN1680853.1 or KAN1680926.1 or KAN1680973.1 or KAN1681166.1 or KAN1681534.1 or KAN1682801.1 or KAN1682888.1 or KAN1682947.1 or KAN1683035.1 or KAN1685599.1 or KAN1685786.1 or KAN1685965.1 or KAN1686803.1 or KAN1687024.1 or KAN1687060.1 or KAN1687139.1 or KAN1687190.1 or KAN1687246.1 or KAN1687370.1 or KAN1687390.1 or KAN1687447.1 or KAN1688382.1 or KAN1688483.1 or KAN1688612.1 or KAN1688662.1 or KAN1688696.1 or KAN1688761.1 or KAN1690404.1 or KAN1690454.1 or KAN1690620.1 or KAN1690855.1 or KAN1690872.1 or KAN1691092.1 or KAN1692281.1 or KAN1692689.1 or KAN1693005.1 or KAN1694082.1 | -